Transport, mitochondrial in Mus musculus (part 3 of 3)
Subsystem of Mus musculus (SchroederLabWSU/ecMMU1868-TPS), a genome-scale metabolic model of Mus musculus. It holds 452 reactions and 54 genes.

reaction | equation | compartment | EC | gene rule | PMID
PGLYCtm: Transport of Phosphatidylglycerol, Endoplasmatic Reticulum | Phosphatidylglycerol [mitochondrion] ⇌ Phosphatidylglycerol [cytoplasm] | several | - | - | -
FTCD: Formimidoyltransferase cyclodeaminase reversible | 5-Formiminotetrahydrofolate + 2 H+ ⇌ 5,10-Methenyltetrahydrofolate + Ammonium | cytoplasm | 4.3.1.4 | Ftcd | -
PHPYRtm: Transport of Phenylpyruvate via Proton Symport, Mitochondrial | H+ [mitochondrion] + Keto-Phenylpyruvate [mitochondrion] ⇌ H+ [cytoplasm] + Keto-Phenylpyruvate [cytoplasm] | several | - | Mpc1 and Mpc2 | -
CE4970tm: 2-Methylbutyrylglycine Transport, Mitochondrial | 2-Methylbutyrylglycine [mitochondrion] → 2-Methylbutyrylglycine [cytoplasm] | several | - | - | -
CE2026tm: 3-Methyl-Crotonyl-Glycine Transport, Mitochondrial | 3-Methylcrotonoylglycine [mitochondrion] → 3-Methylcrotonoylglycine [cytoplasm] | several | - | - | -
CE4968tm: Isovalerylglycine Transport, Mitochondrial | Isovalerylglycine [mitochondrion] → Isovalerylglycine [cytoplasm] | several | - | - | -
ACTYRtc: Transport of N-Acetyl-Tyrosine into Cytosol | N-Acetyl-Tyrosine [mitochondrion] → N-Acetyl-Tyrosine [cytoplasm] | several | - | - | -
CE2176tm: Transport of 3-Methoxy-Tyrosine into Mitochondrial | 3-O-Methyldopa [cytoplasm] → 3-O-Methyldopa [mitochondrion] | several | - | - | -
NACVANALAtm: Transport of Acetyl-Vanilalanine | N-Acetylvanilalanine [mitochondrion] → N-Acetylvanilalanine [cytoplasm] | several | - | - | -
2M3HBUtm: Transport of 2-Methyl-3-Hydroxy-Butyrate, Mitochondrial | 2-Methyl-3-Hydroxy-Butyrate [mitochondrion] → 2-Methyl-3-Hydroxy-Butyrate [cytoplasm] | several | - | - | -
2M3OVACtm: Transport of 2-Methyl-3-Oxo-Valerate, Mitochondrial | 2-Methyl-3-Oxo-Valerate [mitochondrion] → 2-Methyl-3-Oxo-Valerate [cytoplasm] | several | - | - | -
3MGLUTACtm: Transport of 3-Methyl-Glutaconate, Mitochondrial | 3-Methyl-Glutaconate [mitochondrion] → 3-Methyl-Glutaconate [cytoplasm] | several | - | - | -
PPIOGLYtm: Transport of Propionyl-Glycine, Mitochondrial | Propionyl-Glycine [mitochondrion] → Propionyl-Glycine [cytoplasm] | several | - | - | -
TIGGLYtm: Transport of Tiglylglycine, Mitochondrial | Tiglyl Glycine [mitochondrion] → Tiglyl Glycine [cytoplasm] | several | - | - | -
3OHGLUTACtm: Transport of 3-Hydroxy-Glutarate, Mitochondrial | 3-Hydroxy-Glutarate [mitochondrion] → 3-Hydroxy-Glutarate [cytoplasm] | several | - | - | -
GLUTCONtm: Transport of Glutaconate, Mitochondrial | Glutaconate [mitochondrion] → Glutaconate [cytoplasm] | several | - | - | -
3HIVActm: Transport of 3-Hydroxy-Isovalerate, Mitochondrial | 3-Hydroxyisovaleric Acid [mitochondrion] → 3-Hydroxyisovaleric Acid [cytoplasm] | several | - | - | -
4OHBUTtmc: Transport of 4-Hydroxy-Butyrate, Mitochondrial | 4-Hydroxy-Butyrate [mitochondrion] → 4-Hydroxy-Butyrate [cytoplasm] | several | - | - | -
THEXDDtm: Transport of 7Z, 10Z-Hexadecadienoic Acid into Cytosol | H+ [cytoplasm] + 7Z,10Z-Hexadecadienoic Acid [mitochondrion] → H+ [mitochondrion] + 7Z,10Z-Hexadecadienoic Acid [cytoplasm] | several | - | Ucp1 | -
HEXDTRtm: Transport of 7, 10, 13-Hexadecatrienoic Acid into Cytosol | H+ [cytoplasm] + (Z,Z,Z)-7,10,13-Hexadecatrienoic Acid [mitochondrion] → H+ [mitochondrion] + (Z,Z,Z)-7,10,13-Hexadecatrienoic Acid [cytoplasm] | several | - | Ucp1 | -
HPDECEtm: Transport of Trans-Delta-2-Heptadecanoic Acid, Mitochondrial | H+ [cytoplasm] + Trans-Delta-2-Heptadecanoic Acid [mitochondrion] → H+ [mitochondrion] + Trans-Delta-2-Heptadecanoic Acid [cytoplasm] | several | - | Ucp1 | -
5EIPENCtm: Transport of 5, 8, 11, 14, 17-Eicosapentenoic Acid, Mitochondrial | 5,8,11,14,17-Eicosapentenoic Acid [mitochondrion] + H+ [cytoplasm] → 5,8,11,14,17-Eicosapentenoic Acid [cytoplasm] + H+ [mitochondrion] | several | - | Ucp1 | -
ISOBUTtm: Transport of Isobutyrylglycine into Cytosol | Isobutyrylglycine [mitochondrion] → Isobutyrylglycine [cytoplasm] | several | - | - | -
NACCYStm: Transport of N-Acetyl-L-Cysteine into Cytosol | N-Acetyl-L-Cysteine [mitochondrion] ⇌ N-Acetyl-L-Cysteine [cytoplasm] | several | - | - | -
AGMt_m: Agmatine transport from cytosol to the mitochondria | Agmatine [cytoplasm] ⇌ Agmatine [mitochondrion] | several | - | - | -
T4HCINNMtm: Transport of Trans-4-Coumarate, Mitochondrial | Trans-4-Coumarate [mitochondrion] ⇌ Trans-4-Coumarate [cytoplasm] | several | - | - | -
4HBZtm: 4 Hydroxybenzoate mitochondrial transport | 4-Hydroxybenzoate [cytoplasm] ⇌ 4-Hydroxybenzoate [mitochondrion] | several | - | - | -
SUCSALtm: Transport of Succinic Semialdehyde, Mitochondrial | Succinic Semialdehyde [mitochondrion] ⇌ Succinic Semialdehyde [cytoplasm] | several | - | - | -
TETTET6COAtm: Fatty Acid Intracellular Transport, Mitochondrial | (9Z,12Z,15Z,18Z)-Tetracosatetraenoyl Coenzyme A [cytoplasm] ⇌ (9Z,12Z,15Z,18Z)-Tetracosatetraenoyl Coenzyme A [mitochondrion] | several | - | - | -
TETPENT6COAtm: Fatty Acid Intracellular Transport, Mitochondrial | Tetracosa-6,9,12,15,18-All-Cis-Pentaenoyl Coenzyme A [cytoplasm] ⇌ Tetracosa-6,9,12,15,18-All-Cis-Pentaenoyl Coenzyme A [mitochondrion] | several | - | - | -
TETPENT3COAtm: Fatty Acid Intracellular Transport, Mitochondrial | (9Z,12Z,15Z,18Z,21Z)-Tetracosapentaenoyl Coenzyme A [cytoplasm] ⇌ (9Z,12Z,15Z,18Z,21Z)-Tetracosapentaenoyl Coenzyme A [mitochondrion] | several | - | - | -
GD3tm: Transport of Gd3, Mitochondrial | Gd3 [cytoplasm] → Gd3 [mitochondrion] | several | - | - | -
FA40COAtm: Butanoyl-CoA transport (mitochondria) | Butanoyl Coenzyme A [cytoplasm] → Butanoyl Coenzyme A [mitochondrion] | several | - | - | -
HMR_0166: HMR 0166 | Pentanoyl Coenzyme A [cytoplasm] ⇌ Pentanoyl Coenzyme A [mitochondrion] | several | - | - | -
HMR_0172: HMR 0172 | Heptanoyl Coenzyme A [cytoplasm] ⇌ Heptanoyl Coenzyme A [mitochondrion] | several | - | - | -
HMR_0178: HMR 0178 | Nonanoyl Coenzyme A [cytoplasm] ⇌ Nonanoyl Coenzyme A [mitochondrion] | several | - | - | -
HMR_0182: HMR 0182 | Decanoyl Coenzyme A (N-C10:0 Coenzyme A) [cytoplasm] ⇌ Decanoyl Coenzyme A (N-C10:0 Coenzyme A) [mitochondrion] | several | - | - | -
HMR_0185: HMR 0185 | Undecanoyl Coenzyme A [cytoplasm] ⇌ Undecanoyl Coenzyme A [mitochondrion] | several | - | - | -
HMR_0587: HMR 0587 | Cardiolipin [cytoplasm] ⇌ Cardiolipin [mitochondrion] | several | - | - | -
HMR_0962: HMR 0962 | 5(S)-Hydroperoxyeicosatetraenoic Acid [cytoplasm] ⇌ 5(S)-Hydroperoxyeicosatetraenoic Acid [mitochondrion] | several | - | - | -
HMR_1243: HMR 1243 | 20-COOH-10,11-Dihydro-Leukotriene B4 [cytoplasm] ⇌ 20-COOH-10,11-Dihydro-Leukotriene B4 [mitochondrion] | several | - | - | -
HMR_1284: HMR 1284 | 10,11-Dihydro-12-Epi-Leukotriene B4 [cytoplasm] ⇌ 10,11-Dihydro-12-Epi-Leukotriene B4 [mitochondrion] | several | - | - | -
HMR_1620: Cholate Coenzyme A Ligase | 3Alpha,7Alpha,12Alpha-Trihydroxy-5Beta-Cholestanoate [cytoplasm] ⇌ 3Alpha,7Alpha,12Alpha-Trihydroxy-5Beta-Cholestanoate [mitochondrion] | several | - | Slc27a5 or Slc27a2 | -
HMR_1630: 7Alpha-Hydroxycholest-4-En-3-One 12Alpha-Hydroxylase | (25R)-3Alpha,7Alpha,12Alpha-Trihydroxy-5Beta-Cholestan-26-Oyl Coenzyme A [cytoplasm] ⇌ (25R)-3Alpha,7Alpha,12Alpha-Trihydroxy-5Beta-Cholestan-26-Oyl Coenzyme A [mitochondrion] | several | - | Cyp8b1 | -
HMR_1666: Cholate Coenzyme A Ligase | Cholate [mitochondrion] → Cholate [cytoplasm] | several | - | Slc27a5 or Slc27a2 | -
HMR_1744: HMR 1744 | 5Beta-Cholestan-3Alpha,7Alpha,12Alpha,24(S)-Tetrol [cytoplasm] → 5Beta-Cholestan-3Alpha,7Alpha,12Alpha,24(S)-Tetrol [mitochondrion] | several | - | - | -
HMR_1745: HMR 1745 | 5Beta-Cholestane-3Alpha,7Alpha,24-Triol [cytoplasm] → 5Beta-Cholestane-3Alpha,7Alpha,24-Triol [mitochondrion] | several | - | - | -
HMR_1752: HMR 1752 | TetraHCA [mitochondrion] → TetraHCA [cytoplasm] | several | - | - | -
HMR_1753: HMR 1753 | 3,7,24THCA [mitochondrion] → 3,7,24THCA [cytoplasm] | several | - | - | -
HMR_1764: HMR 1764 | 27-Hydroxycholesterol [cytoplasm] ⇌ 27-Hydroxycholesterol [mitochondrion] | several | - | - | -
HMR_2127: HMR 2127 | Calcitriol [cytoplasm] ⇌ Calcitriol [mitochondrion] | several | - | - | -
HMR_4266: HMR 4266 | Nicotinamide Ribotide [cytoplasm] ⇌ Nicotinamide Ribotide [mitochondrion] | several | - | - | -
HMR_4756: HMR 4756 | Protoporphyrin [cytoplasm] ⇌ Protoporphyrin [mitochondrion] | several | - | Abcb6 | -
GLNtm_1: Vacuolar amino acid transporter (gln-L), mitochondrial | L-Glutamine [cytoplasm] + H+ [cytoplasm] → L-Glutamine [mitochondrion] + H+ [mitochondrion] | several | - | - | -
FE2utm: Iron  II  uptake  mitochondrial | Iron (Fe2+) [cytoplasm] → Iron (Fe2+) [mitochondrion] | several | - | Slc25a37 or Slc25a28 | -
HMR_6408: HMR 6408 | Dihydrolipoamide [cytoplasm] + H+ [cytoplasm] ⇌ Dihydrolipoamide [mitochondrion] + H+ [mitochondrion] | several | - | - | -
HMR_7757: HMR 7757 | H+ [cytoplasm] + Succinyl Coenzyme A [cytoplasm] ⇌ H+ [mitochondrion] + Succinyl Coenzyme A [mitochondrion] | several | - | Dbi | -
HMR_7758: HMR 7758 | Choloyl Coenzyme A [cytoplasm] + H+ [cytoplasm] ⇌ Choloyl Coenzyme A [mitochondrion] + H+ [mitochondrion] | several | - | Dbi | -
DCYTtm: Deoxycytidine facilated transport in mitochondria | Deoxycytidine [cytoplasm] ⇌ Deoxycytidine [mitochondrion] | several | - | Slc29a1 or Slc29a2 | -
HMR_8505: HMR 8505 | (S)-Lactaldehyde [cytoplasm] ⇌ (S)-Lactaldehyde [mitochondrion] | several | - | - | -
HMR_8510: HMR 8510 | (R)-S-Lactoylglutathionate [cytoplasm] ⇌ (R)-S-Lactoylglutathionate [mitochondrion] | several | - | - | -
ID3ACALDtm: Indole 3 acetaldehyde mitochondrial transport via diffusion | Indol-3-Ylacetaldehyde [cytoplasm] ⇌ Indol-3-Ylacetaldehyde [mitochondrion] | several | - | - | -
HMR_8776: HMR 8776 | 3-Hydroxypyruvate [cytoplasm] ⇌ 3-Hydroxypyruvate [mitochondrion] | several | - | - | -
HMR_9019: HMR 9019 | Cytidine-5'-DIphosphate [cytoplasm] → Cytidine-5'-DIphosphate [mitochondrion] | several | - | - | -
HMR_9174: HMR 9174 | Itaconic Acid [cytoplasm] ⇌ Itaconic Acid [mitochondrion] | several | - | - | -
IND3ACtm: Indole 3 acetate mitochondrial transport via diffusion | Indole-3-Acetate [cytoplasm] ⇌ Indole-3-Acetate [mitochondrion] | several | - | - | -
1A25HVITD2tm | 1-Alpha,25-Dihydroxyvitamin D2 [mitochondrion] ⇌ 1-Alpha,25-Dihydroxyvitamin D2 [cytoplasm] | several | - | - | -
DCMPtm | Deoxycytidylic Acid [mitochondrion] ⇌ Deoxycytidylic Acid [cytoplasm] | several | - | - | -
Htmi | H+ [inner mitochondrial compartment] → H+ [mitochondrion] | several | - | Slc25a14 or Ucp3 or Ucp2 or Ucp1 or Slc25a27 | -
3SALAASPm: Cysteinesulfinate-aspartate mitochondrial shuttle | 3-Sulfino-L-Alanine [mitochondrion] + L-Aspartate [cytoplasm] ⇌ 3-Sulfino-L-Alanine [cytoplasm] + L-Aspartate [mitochondrion] | several | - | Slc25a13 or Slc25a12 | -
ASPGLUm: Aspartate-glutamate mitochondrial shuttle | L-Aspartate [mitochondrion] + L-Glutamate [cytoplasm] + H+ [cytoplasm] → L-Aspartate [cytoplasm] + L-Glutamate [mitochondrion] + H+ [mitochondrion] | several | - | Slc25a12 or Slc25a13 | -
GLUt2m: Amino acid transporter (glu-L), mitochondrial | L-Glutamate [cytoplasm] + H+ [cytoplasm] ⇌ L-Glutamate [mitochondrion] + H+ [mitochondrion] | several | - | Slc25a18 or Slc25a12 or Slc25a22 or Slc25a13 | -
r0911: Facilitated diffusion | L-Glutamate [mitochondrion] + L-Proline [cytoplasm] → L-Glutamate [cytoplasm] + L-Proline [mitochondrion] | several | - | - | -
HMR_3864: HMR 3864 | 3-Sulfino-L-Alanine [mitochondrion] + L-Glutamate [cytoplasm] + H+ [cytoplasm] → 3-Sulfino-L-Alanine [cytoplasm] + L-Glutamate [mitochondrion] + H+ [mitochondrion] | several | - | Slc25a13 or Slc25a12 | -
ARGtm: Arginine mitochondrial transport via ornithine carrier | L-Arginine [cytoplasm] + H+ [mitochondrion] ⇌ L-Arginine [mitochondrion] + H+ [cytoplasm] | several | - | Slc25a2 or Slc25a15 | -
r2399: Mitochondrial Carrier (MC) TCDB:2.A.29.19.1 | L-Arginine [mitochondrion] + H+ [cytoplasm] + L-Lysine [cytoplasm] → L-Arginine [cytoplasm] + H+ [mitochondrion] + L-Lysine [mitochondrion] | several | - | Slc25a2 | -
r2395: Mitochondrial Carrier (MC) TCDB:2.A.29.19.1 | L-Arginine [cytoplasm] + H+ [cytoplasm] + L-Lysine [mitochondrion] → L-Arginine [mitochondrion] + H+ [mitochondrion] + L-Lysine [cytoplasm] | several | - | Slc25a2 | -
r2400: Mitochondrial Carrier (MC) TCDB:2.A.29.19.1 | L-Arginine [mitochondrion] + H+ [cytoplasm] + Ornithine [cytoplasm] → L-Arginine [cytoplasm] + H+ [mitochondrion] + Ornithine [mitochondrion] | several | - | Slc25a2 | -
r2404: Mitochondrial Carrier (MC) TCDB:2.A.29.19.1 | L-Arginine [cytoplasm] + H+ [cytoplasm] + Ornithine [mitochondrion] → L-Arginine [mitochondrion] + H+ [mitochondrion] + Ornithine [cytoplasm] | several | - | Slc25a2 | -
r2401: Mitochondrial Carrier (MC) TCDB:2.A.29.19.1 | L-Arginine [mitochondrion] + H+ [cytoplasm] + L-Histidine [cytoplasm] → L-Arginine [cytoplasm] + H+ [mitochondrion] + L-Histidine [mitochondrion] | several | - | Slc25a2 | -
r2407: Mitochondrial Carrier (MC) TCDB:2.A.29.19.1 | L-Arginine [cytoplasm] + H+ [cytoplasm] + L-Histidine [mitochondrion] → L-Arginine [mitochondrion] + H+ [mitochondrion] + L-Histidine [cytoplasm] | several | - | Slc25a2 | -
r2402: Mitochondrial Carrier (MC) TCDB:2.A.29.19.1 | L-Arginine [mitochondrion] + L-Citrulline [cytoplasm] + H+ [cytoplasm] → L-Arginine [cytoplasm] + L-Citrulline [mitochondrion] + H+ [mitochondrion] | several | - | Slc25a2 | -
r2411: Mitochondrial Carrier (MC) TCDB:2.A.29.19.1 | L-Arginine [cytoplasm] + L-Citrulline [mitochondrion] + H+ [cytoplasm] → L-Arginine [mitochondrion] + L-Citrulline [cytoplasm] + H+ [mitochondrion] | several | - | Slc25a2 | -
CITRtm: Citrulline transport via diffusion, mitochondria | L-Citrulline [mitochondrion] ⇌ L-Citrulline [cytoplasm] | several | - | Slc25a2 or Slc25a15 | -
ORNt4m: Ornithine mitochondrial transport exchange with citruline | L-Citrulline [cytoplasm] + H+ [cytoplasm] + Ornithine [mitochondrion] ⇌ L-Citrulline [mitochondrion] + H+ [mitochondrion] + Ornithine [cytoplasm] | several | - | Slc25a15 or Slc25a2 | -
r2410: Mitochondrial Carrier (MC) TCDB:2.A.29.19.1 | L-Citrulline [mitochondrion] + H+ [cytoplasm] + L-Lysine [cytoplasm] → L-Citrulline [cytoplasm] + H+ [mitochondrion] + L-Lysine [mitochondrion] | several | - | Slc25a2 | -
r2398: Mitochondrial Carrier (MC) TCDB:2.A.29.19.1 | L-Citrulline [cytoplasm] + H+ [cytoplasm] + L-Lysine [mitochondrion] → L-Citrulline [mitochondrion] + H+ [mitochondrion] + L-Lysine [cytoplasm] | several | - | Slc25a2 | -
r2412: Mitochondrial Carrier (Mc) Tcdb:2.A.29.19.1 | L-Citrulline [mitochondrion] + H+ [cytoplasm] + Ornithine [cytoplasm] → L-Citrulline [cytoplasm] + H+ [mitochondrion] + Ornithine [mitochondrion] | several | - | Slc25a2 | -
r2409: Mitochondrial Carrier (MC) TCDB:2.A.29.19.1 | L-Citrulline [cytoplasm] + H+ [cytoplasm] + L-Histidine [mitochondrion] → L-Citrulline [mitochondrion] + H+ [mitochondrion] + L-Histidine [cytoplasm] | several | - | Slc25a2 | -
r2413: Mitochondrial Carrier (MC) TCDB:2.A.29.19.1 | L-Citrulline [mitochondrion] + H+ [cytoplasm] + L-Histidine [cytoplasm] → L-Citrulline [cytoplasm] + H+ [mitochondrion] + L-Histidine [mitochondrion] | several | - | Slc25a2 | -
HISt2m: Histidine mitochondrial transport via proton symport | H+ [mitochondrion] + L-Histidine [mitochondrion] → H+ [cytoplasm] + L-Histidine [cytoplasm] | several | - | Slc25a2 | -
r2397: Mitochondrial Carrier (MC) TCDB:2.A.29.19.1 | H+ [cytoplasm] + L-Histidine [cytoplasm] + L-Lysine [mitochondrion] → H+ [mitochondrion] + L-Histidine [mitochondrion] + L-Lysine [cytoplasm] | several | - | Slc25a2 | -
r2406: Mitochondrial Carrier (MC) TCDB:2.A.29.19.1 | H+ [cytoplasm] + L-Histidine [mitochondrion] + L-Lysine [cytoplasm] → H+ [mitochondrion] + L-Histidine [cytoplasm] + L-Lysine [mitochondrion] | several | - | Slc25a2 | -
r2405: Mitochondrial Carrier (MC) TCDB:2.A.29.19.1 | H+ [cytoplasm] + L-Histidine [cytoplasm] + Ornithine [mitochondrion] → H+ [mitochondrion] + L-Histidine [mitochondrion] + Ornithine [cytoplasm] | several | - | Slc25a2 | -
r2408: Mitochondrial Carrier (MC) TCDB:2.A.29.19.1 | H+ [cytoplasm] + L-Histidine [mitochondrion] + Ornithine [cytoplasm] → H+ [mitochondrion] + L-Histidine [cytoplasm] + Ornithine [mitochondrion] | several | - | Slc25a2 | -
ORNt3m: Ornithine mitochondrial transport via proton antiport | H+ [cytoplasm] + Ornithine [mitochondrion] ⇌ H+ [mitochondrion] + Ornithine [cytoplasm] | several | - | Slc25a2 or Slc25a15 | -
r2396: Mitochondrial Carrier (MC) TCDB:2.A.29.19.1 | H+ [cytoplasm] + L-Lysine [mitochondrion] + Ornithine [cytoplasm] → H+ [mitochondrion] + L-Lysine [cytoplasm] + Ornithine [mitochondrion] | several | - | Slc25a2 | -
LYStm: Lysine mitochondrial transport via ornithine carrier | H+ [mitochondrion] + L-Lysine [cytoplasm] ⇌ H+ [cytoplasm] + L-Lysine [mitochondrion] | several | - | Slc25a2 or Slc25a15 | -
r2403: Mitochondrial Carrier (MC) TCDB:2.A.29.19.1 | H+ [cytoplasm] + L-Lysine [cytoplasm] + Ornithine [mitochondrion] → H+ [mitochondrion] + L-Lysine [mitochondrion] + Ornithine [cytoplasm] | several | - | Slc25a2 | -
r2416: Mitochondrial Carrier (MC) TCDB:2.A.29.19.1 | H+ [cytoplasm] + L-Histidine [mitochondrion] → H+ [mitochondrion] + L-Histidine [cytoplasm] | several | - | Slc25a2 | -
DNDPt10m: DADP transport via dCDP antiport | Deoxyadenosine Diphosphate [cytoplasm] + Deoxycytidine-5'-Diphosphate [mitochondrion] → Deoxyadenosine Diphosphate [mitochondrion] + Deoxycytidine-5'-Diphosphate [cytoplasm] | several | - | Slc25a19 | -
DNDPt16m: DUDP transport via dADP antiport | Deoxyadenosine Diphosphate [mitochondrion] + Deoxyuridine-5'-Diphosphate [cytoplasm] → Deoxyadenosine Diphosphate [cytoplasm] + Deoxyuridine-5'-Diphosphate [mitochondrion] | several | - | Slc25a19 | -
DNDPt11m: DADP transport via dGDP antiport | Deoxyadenosine Diphosphate [cytoplasm] + Deoxyguanosine-5'-Diphosphate [mitochondrion] → Deoxyadenosine Diphosphate [mitochondrion] + Deoxyguanosine-5'-Diphosphate [cytoplasm] | several | - | Slc25a19 | -
DNDPt24m: DTDP transport via dADP antiport | Deoxyadenosine Diphosphate [mitochondrion] + Deoxythymidine-5'-Diphosphate [cytoplasm] → Deoxyadenosine Diphosphate [cytoplasm] + Deoxythymidine-5'-Diphosphate [mitochondrion] | several | - | Slc25a19 | -
DNDPt12m: DADP transport via ADP antiport | ADP [mitochondrion] + Deoxyadenosine Diphosphate [cytoplasm] → ADP [cytoplasm] + Deoxyadenosine Diphosphate [mitochondrion] | several | - | Slc25a19 | -
DNDPt40m: DUTP transport via dADP antiport | Deoxyadenosine Diphosphate [mitochondrion] + Deoxyuridine-5'-Triphosphate [cytoplasm] → Deoxyadenosine Diphosphate [cytoplasm] + Deoxyuridine-5'-Triphosphate [mitochondrion] | several | - | Slc25a19 | -
DNDPt13m: DADP transport via ATP antiport | ATP [mitochondrion] + Deoxyadenosine Diphosphate [cytoplasm] → ATP [cytoplasm] + Deoxyadenosine Diphosphate [mitochondrion] | several | - | Slc25a19 | -
DNDPt49m: DTTP transport via dADP antiport | Deoxyadenosine Diphosphate [mitochondrion] + Deoxythymidine-5'-Triphosphate [cytoplasm] → Deoxyadenosine Diphosphate [cytoplasm] + Deoxythymidine-5'-Triphosphate [mitochondrion] | several | - | Slc25a19 | -
DNDPt54m: DCTP transport via dADP antiport | Deoxyadenosine Diphosphate [mitochondrion] + Deoxycytidine-5'-Triphosphate [cytoplasm] → Deoxyadenosine Diphosphate [cytoplasm] + Deoxycytidine-5'-Triphosphate [mitochondrion] | several | - | Slc25a19 | -
DNDPt59m: DGTP transport via dADP antiport | Deoxyadenosine Diphosphate [mitochondrion] + Deoxyguanosine-5'-Triphosphate [cytoplasm] → Deoxyadenosine Diphosphate [cytoplasm] + Deoxyguanosine-5'-Triphosphate [mitochondrion] | several | - | Slc25a19 | -
DNDPt7m: Deoxynucleotide carrier (datp), mitochondrial | Deoxyadenosine Diphosphate [mitochondrion] + Deoxyadenosine Triphosphate [cytoplasm] → Deoxyadenosine Diphosphate [cytoplasm] + Deoxyadenosine Triphosphate [mitochondrion] | several | - | Slc25a19 | -
DNDPt14m: DUDP transport via dTDP antiport | Deoxythymidine-5'-Diphosphate [mitochondrion] + Deoxyuridine-5'-Diphosphate [cytoplasm] → Deoxythymidine-5'-Diphosphate [cytoplasm] + Deoxyuridine-5'-Diphosphate [mitochondrion] | several | - | Slc25a19 | -
DNDPt20m: DTDP transport via ATP antiport | ATP [mitochondrion] + Deoxythymidine-5'-Diphosphate [cytoplasm] → ATP [cytoplasm] + Deoxythymidine-5'-Diphosphate [mitochondrion] | several | - | Slc25a19 | -
DNDPt37m: DUTP transport via dTDP antiport | Deoxythymidine-5'-Diphosphate [mitochondrion] + Deoxyuridine-5'-Triphosphate [cytoplasm] → Deoxythymidine-5'-Diphosphate [cytoplasm] + Deoxyuridine-5'-Triphosphate [mitochondrion] | several | - | Slc25a19 | -
DNDPt21m: DTDP transport via ADP antiport | ADP [mitochondrion] + Deoxythymidine-5'-Diphosphate [cytoplasm] → ADP [cytoplasm] + Deoxythymidine-5'-Diphosphate [mitochondrion] | several | - | Slc25a19 | -
DNDPt47m: Deoxynucleotide carrier (dttp), mitochondrial | Deoxythymidine-5'-Diphosphate [mitochondrion] + Deoxythymidine-5'-Triphosphate [cytoplasm] → Deoxythymidine-5'-Diphosphate [cytoplasm] + Deoxythymidine-5'-Triphosphate [mitochondrion] | several | - | Slc25a19 | -
DNDPt23m: DTDP transport via dGTP antiport | Deoxyguanosine-5'-Diphosphate [mitochondrion] + Deoxythymidine-5'-Diphosphate [cytoplasm] → Deoxyguanosine-5'-Diphosphate [cytoplasm] + Deoxythymidine-5'-Diphosphate [mitochondrion] | several | - | Slc25a19 | -
DNDPt32m: DGDP transport via ATP antiport | ATP [mitochondrion] + Deoxyguanosine-5'-Diphosphate [cytoplasm] → ATP [cytoplasm] + Deoxyguanosine-5'-Diphosphate [mitochondrion] | several | - | Slc25a19 | -
DNDPt15m: DUDP transport via dGDP antiport | Deoxyguanosine-5'-Diphosphate [mitochondrion] + Deoxyuridine-5'-Diphosphate [cytoplasm] → Deoxyguanosine-5'-Diphosphate [cytoplasm] + Deoxyuridine-5'-Diphosphate [mitochondrion] | several | - | Slc25a19 | -
r2425: Mitochondrial Carrier (MC) TCDB:2.A.29.16.1 | ADP [mitochondrion] + Deoxyguanosine-5'-Diphosphate [cytoplasm] → ADP [cytoplasm] + Deoxyguanosine-5'-Diphosphate [mitochondrion] | several | - | Slc25a19 | -
DNDPt28m: DCDP transport via dGDP antiport | Deoxycytidine-5'-Diphosphate [cytoplasm] + Deoxyguanosine-5'-Diphosphate [mitochondrion] → Deoxycytidine-5'-Diphosphate [mitochondrion] + Deoxyguanosine-5'-Diphosphate [cytoplasm] | several | - | Slc25a19 | -
DNDPt17m: DUDP transport via dCDP antiport | Deoxycytidine-5'-Diphosphate [mitochondrion] + Deoxyuridine-5'-Diphosphate [cytoplasm] → Deoxycytidine-5'-Diphosphate [cytoplasm] + Deoxyuridine-5'-Diphosphate [mitochondrion] | several | - | Slc25a19 | -
DNDPt30m: DCDP transport via ADP antiport | ADP [mitochondrion] + Deoxycytidine-5'-Diphosphate [cytoplasm] → ADP [cytoplasm] + Deoxycytidine-5'-Diphosphate [mitochondrion] | several | - | Slc25a19 | -
DNDPt25m: DTDP transport via dCDP antiport | Deoxycytidine-5'-Diphosphate [mitochondrion] + Deoxythymidine-5'-Diphosphate [cytoplasm] → Deoxycytidine-5'-Diphosphate [cytoplasm] + Deoxythymidine-5'-Diphosphate [mitochondrion] | several | - | Slc25a19 | -
DNDPt31m: DCDP transport via ATP antiport | ATP [mitochondrion] + Deoxycytidine-5'-Diphosphate [cytoplasm] → ATP [cytoplasm] + Deoxycytidine-5'-Diphosphate [mitochondrion] | several | - | Slc25a19 | -
DNDPt3m: DATP transport via dCDP antiport | Deoxyadenosine Triphosphate [cytoplasm] + Deoxycytidine-5'-Diphosphate [mitochondrion] → Deoxyadenosine Triphosphate [mitochondrion] + Deoxycytidine-5'-Diphosphate [cytoplasm] | several | - | Slc25a19 | -
DNDPt41m: DUTP transport via dCDP antiport | Deoxycytidine-5'-Diphosphate [mitochondrion] + Deoxyuridine-5'-Triphosphate [cytoplasm] → Deoxycytidine-5'-Diphosphate [cytoplasm] + Deoxyuridine-5'-Triphosphate [mitochondrion] | several | - | Slc25a19 | -
DNDPt50m: DTTP transport via dCDP antiport | Deoxycytidine-5'-Diphosphate [mitochondrion] + Deoxythymidine-5'-Triphosphate [cytoplasm] → Deoxycytidine-5'-Diphosphate [cytoplasm] + Deoxythymidine-5'-Triphosphate [mitochondrion] | several | - | Slc25a19 | -
DNDPt51m: Deoxynucleotide carrier (dctp), mitochondrial | Deoxycytidine-5'-Diphosphate [mitochondrion] + Deoxycytidine-5'-Triphosphate [cytoplasm] → Deoxycytidine-5'-Diphosphate [cytoplasm] + Deoxycytidine-5'-Triphosphate [mitochondrion] | several | - | Slc25a19 | -
DNDPt63m: DGTP transport via dCDP antiport | Deoxycytidine-5'-Diphosphate [mitochondrion] + Deoxyguanosine-5'-Triphosphate [cytoplasm] → Deoxycytidine-5'-Diphosphate [cytoplasm] + Deoxyguanosine-5'-Triphosphate [mitochondrion] | several | - | Slc25a19 | -
DNDPt5m: DATP transport via dTDP antiport | Deoxyadenosine Triphosphate [cytoplasm] + Deoxythymidine-5'-Diphosphate [mitochondrion] → Deoxyadenosine Triphosphate [mitochondrion] + Deoxythymidine-5'-Diphosphate [cytoplasm] | several | - | Slc25a19 | -
DNDPt61m: DGTP transport via dTDP antiport | Deoxyguanosine-5'-Triphosphate [cytoplasm] + Deoxythymidine-5'-Diphosphate [mitochondrion] → Deoxyguanosine-5'-Triphosphate [mitochondrion] + Deoxythymidine-5'-Diphosphate [cytoplasm] | several | - | Slc25a19 | -
DNDPt38m: DUTP transport via dUDP antiport | Deoxyuridine-5'-Diphosphate [mitochondrion] + Deoxyuridine-5'-Triphosphate [cytoplasm] → Deoxyuridine-5'-Diphosphate [cytoplasm] + Deoxyuridine-5'-Triphosphate [mitochondrion] | several | - | Slc25a19 | -
DNDPt18m: DUDP transport via ADP antiport | ADP [mitochondrion] + Deoxyuridine-5'-Diphosphate [cytoplasm] → ADP [cytoplasm] + Deoxyuridine-5'-Diphosphate [mitochondrion] | several | - | Slc25a19 | -
DNDPt46m: DTTP transport via dUDP antiport | Deoxythymidine-5'-Triphosphate [cytoplasm] + Deoxyuridine-5'-Diphosphate [mitochondrion] → Deoxythymidine-5'-Triphosphate [mitochondrion] + Deoxyuridine-5'-Diphosphate [cytoplasm] | several | - | Slc25a19 | -
DNDPt19m: DUDP transport via ATP antiport | ATP [mitochondrion] + Deoxyuridine-5'-Diphosphate [cytoplasm] → ATP [cytoplasm] + Deoxyuridine-5'-Diphosphate [mitochondrion] | several | - | Slc25a19 | -
DNDPt4m: DATP transport via dUDP antiport | Deoxyadenosine Triphosphate [cytoplasm] + Deoxyuridine-5'-Diphosphate [mitochondrion] → Deoxyadenosine Triphosphate [mitochondrion] + Deoxyuridine-5'-Diphosphate [cytoplasm] | several | - | Slc25a19 | -
DNDPt52m: DCTP transport via dUDP antiport | Deoxycytidine-5'-Triphosphate [cytoplasm] + Deoxyuridine-5'-Diphosphate [mitochondrion] → Deoxycytidine-5'-Triphosphate [mitochondrion] + Deoxyuridine-5'-Diphosphate [cytoplasm] | several | - | Slc25a19 | -
DNDPt60m: DGTP transport via dUDP antiport | Deoxyguanosine-5'-Triphosphate [cytoplasm] + Deoxyuridine-5'-Diphosphate [mitochondrion] → Deoxyguanosine-5'-Triphosphate [mitochondrion] + Deoxyuridine-5'-Diphosphate [cytoplasm] | several | - | Slc25a19 | -
DNDPt39m: DUTP transport via dGDP antiport | Deoxyguanosine-5'-Diphosphate [mitochondrion] + Deoxyuridine-5'-Triphosphate [cytoplasm] → Deoxyguanosine-5'-Diphosphate [cytoplasm] + Deoxyuridine-5'-Triphosphate [mitochondrion] | several | - | Slc25a19 | -
DNDPt48m: DTTP transport via dGDP antiport | Deoxyguanosine-5'-Diphosphate [mitochondrion] + Deoxythymidine-5'-Triphosphate [cytoplasm] → Deoxyguanosine-5'-Diphosphate [cytoplasm] + Deoxythymidine-5'-Triphosphate [mitochondrion] | several | - | Slc25a19 | -
DNDPt53m: DCTP transport via dGDP antiport | Deoxycytidine-5'-Triphosphate [cytoplasm] + Deoxyguanosine-5'-Diphosphate [mitochondrion] → Deoxycytidine-5'-Triphosphate [mitochondrion] + Deoxyguanosine-5'-Diphosphate [cytoplasm] | several | - | Slc25a19 | -
DNDPt62m: DGTP transport via dGDP antiport | Deoxyguanosine-5'-Diphosphate [mitochondrion] + Deoxyguanosine-5'-Triphosphate [cytoplasm] → Deoxyguanosine-5'-Diphosphate [cytoplasm] + Deoxyguanosine-5'-Triphosphate [mitochondrion] | several | - | Slc25a19 | -
DNDPt6m: DATP transport via dGDP antiport | Deoxyadenosine Triphosphate [cytoplasm] + Deoxyguanosine-5'-Diphosphate [mitochondrion] → Deoxyadenosine Triphosphate [mitochondrion] + Deoxyguanosine-5'-Diphosphate [cytoplasm] | several | - | Slc25a19 | -
PCFLOPm: Phosphatidylcholine flippase | ATP + H2O + 0.0001 Phosphatidylcholine → ADP + H+ + 0.0001 Phosphatidylcholine + Orthophosphate | cytoplasm | - | Atp10a | -
r1155: TCDB:2.A.1.13.5 TCDB:2.A.1.13.1 | 2-Oxobutanoate [cytoplasm] + H+ [cytoplasm] → 2-Oxobutanoate [mitochondrion] + H+ [mitochondrion] | several | - | Slc16a7 or Slc16a1 | -
r1454: TCDB:2.A.1.13.5 TCDB:2.A.1.13.1 | 2-Oxobutanoate [mitochondrion] + H+ [cytoplasm] → 2-Oxobutanoate [cytoplasm] + H+ [mitochondrion] | several | - | Slc16a7 or Slc16a1 | -